AGORA2 Klebsiella pneumoniae subsp pneumoniae HS11286: Thiamine metabolism
Organism: Klebsiella pneumoniae subsp pneumoniae HS11286
11 reactions and 15 genes.
Reactions are grouped by the subsystem they have in other AGORA2 strains.

1. 4-amino-5-hydroxymethyl-2-methylpyrimidine synthetase
   5-amino-1-(5-phospho-D-ribosyl)imidazole + H2O => 4-Amino-5-hydroxymethyl-2-methylpyrimidine + glycolaldehyde + 0.5 O2 + phosphate  (cytoplasm)
   Genes: KPHS_02130
   MetaNetX MNXR80464

2. hydroxymethylpyrimidine kinase (ATP), EC 2.7.1.49
   4-Amino-5-hydroxymethyl-2-methylpyrimidine + ATP => 4-Amino-2-methyl-5-phosphomethylpyrimidine + ADP + H+  (cytoplasm)
   Genes: KPHS_36100
   MetaNetX MNXR2985

3. phosphomethylpyrimidine kinase, EC 2.7.4.7
   4-Amino-2-methyl-5-phosphomethylpyrimidine + ATP => 2-Methyl-4-amino-5-hydroxymethylpyrimidine diphosphate + ADP  (cytoplasm)
   Genes: KPHS_36100 or KPHS_36100
   MetaNetX MNXR69768

4. thiamine-phosphate diphosphorylase, EC 2.5.1.3
   2-Methyl-4-amino-5-hydroxymethylpyrimidine diphosphate + 4-Methyl-5-(2-phosphoethyl)-thiazole + H+ => Diphosphate + Thiamin monophosphate  (cytoplasm)
   Genes: KPHS_02120
   MetaNetX MNXR55960

5. thiamine-phosphate kinase, EC 2.7.4.16
   ATP + Thiamin monophosphate => ADP + Thiamine diphosphate  (cytoplasm)
   Genes: KPHS_11090

6. 4-amino-2-methyl-5-phosphomethylpyrimidine synthetase
   5-amino-1-(5-phospho-D-ribosyl)imidazole + H2O + NAD+ => 4-Amino-2-methyl-5-phosphomethylpyrimidine + 2 Formate + 3 H+ + NADH  (cytoplasm)
   MetaNetX MNXR68362

7. sarcosine:oxygen oxidoreductase (deaminating)
   H2O + O2 + Sarcosine => glyoxylate + Hydrogen peroxide + methylammonium  (cytoplasm)

8. thiazole phosphate synthesis
   ATP + L-cysteine + 1-deoxy-D-xylulose 5-phosphate + L-tyrosine => 4-Hydroxy-benzyl alcohol + 4-Methyl-5-(2-phosphoethyl)-thiazole + L-alanine + AMP + CO2 + H2O + H+ + Diphosphate  (cytoplasm)
   Genes: KPHS_11150 and KPHS_02090 and (KPHS_39330 or KPHS_31240) and (KPHS_02100 or KPHS_02100) and KPHS_02110 and KPHS_02080
   MetaNetX MNXR69971

9. thiamine kinase, EC 2.7.1.89
   ATP + Thiamin => ADP + H+ + Thiamin monophosphate  (cytoplasm)
   Genes: KPHS_19820 or KPHS_05260

10. thiaminase, EC 3.5.99.2
   H2O + Thiamin => 4-Amino-5-hydroxymethyl-2-methylpyrimidine + 4-Methyl-5-(2-hydroxyethyl)-thiazole + H+  (cytoplasm)
   Genes: KPHS_15320 or KPHS_15320
   MetaNetX MNXR5106

11. hydroxyethylthiazole kinase, EC 2.7.1.50
   4-Methyl-5-(2-hydroxyethyl)-thiazole + ATP => 4-Methyl-5-(2-phosphoethyl)-thiazole + ADP + H+  (cytoplasm)
   Genes: KPHS_36110 or KPHS_36110
   MetaNetX MNXR2946